De Novo Triacylglycerol Biosynthesis TG(18:1(11Z)/18:4(6Z,9Z,12Z,15Z)/22:4(7Z,10Z,13Z,16Z)) (SMP0066214, PW067224)

Organism: Mus musculus
Category: Metabolite Pathway / Metabolic
Propagated by homology from SMP0022057

Summary:
A triglyceride (TG, triacylglycerol, TAG, or triacylglyceride) is an ester derived from glycerol and three fatty acids. Triglycerides are the main constituents of body fat in humans and other animals, as well as vegetable fat. They are also present in the blood to enable the bidirectional transference of adipose fat and blood glucose from the liver, and are a major component of human skin oils (Wikipedia). De novo biosynthesis of triglycerides is also known as the phosphatidic acid pathway, and it is mainly associated with the liver and adipose tissue. All membrane-localized enzymes are coloured dark green in the image. First, dihydroxyacetone phosphate (or glycerone phosphate) from glycolysis is used by the cytosolic enzyme glycerol-3-phosphate dehydrogenase [NAD(+)] to synthesize sn-glycerol 3-phosphate. Second, the mitochondrial outer membrane enzyme glycerol-3-phosphate acyltransferase esterifies an acyl-group to the sn-1 position of sn-glycerol 3-phosphate to form 1-acyl-sn-glycerol 3-phosphate (lysophosphatidic acid or LPA). The next three steps are localized to the endoplasmic reticulum membrane. The enzyme 1-acyl-sn-glycerol-3-phosphate acyltransferase converts LPA into phosphatidic acid (1,2-diacyl-sn-glycerol 3-phosphate) by esterifying an acyl-group to the sn-2 position of the glycerol backbone. Next, magnesium-dependent phosphatidate phosphatase catalyzes the conversion of phosphatidic acid into diacylglycerol. Last, the enzyme diacylglycerol O-acyltransferase synthesizes triacylglycerol from diacylglycerol and a fatty acyl-CoA.

Proteins:
Diacylglycerol O-acyltransferase 1 (Dgat1, Q9Z2A7); Glycerol-3-phosphate acyltransferase 1, mitochondrial (Gpam, Q61586); Phosphatidate phosphatase LPIN1 (Lpin1, Q91ZP3); 1-acyl-sn-glycerol-3-phosphate acyltransferase beta (Agpat2, Q8K3K7); Glycerol-3-phosphate dehydrogenase [NAD(+)], cytoplasmic (Gpd1, P13707)

Metabolites:
Adrenoyl-CoA; Coenzyme A; DG(18:1(11Z)/18:4(6Z,9Z,12Z,15Z)/0:0); Dihydroxyacetone phosphate; Glycerol 3-phosphate; Hydrogen Ion; LPA(18:1(11Z)/0:0); NAD; NADH; PA(18:1(11Z)/18:4(6Z,9Z,12Z,15Z)); Phosphate; Stearidonoyl-CoA; TG(18:1(11Z)/18:4(6Z,9Z,12Z,15Z)/22:4(7Z,10Z,13Z,16Z)); Water; cis-Vaccenoyl-CoA

Steps:
1. NADH + Dihydroxyacetone phosphate + Hydrogen Ion => NAD + Glycerol 3-phosphate; enzyme: Glycerol-3-phosphate dehydrogenase [NAD(+)], cytoplasmic (Gpd1)
2. Glycerol 3-phosphate + cis-Vaccenoyl-CoA => Coenzyme A + LPA(18:1(11Z)/0:0); enzyme: Glycerol-3-phosphate acyltransferase 1, mitochondrial (Gpam)
3. Transport: LPA(18:1(11Z)/0:0) [Mitochondrial Outer Membrane] => LPA(18:1(11Z)/0:0) [Endoplasmic Reticulum Membrane]
4. Stearidonoyl-CoA + LPA(18:1(11Z)/0:0) => Coenzyme A + PA(18:1(11Z)/18:4(6Z,9Z,12Z,15Z)); enzyme: 1-acyl-sn-glycerol-3-phosphate acyltransferase beta (Agpat2)
5. Water + PA(18:1(11Z)/18:4(6Z,9Z,12Z,15Z)) => DG(18:1(11Z)/18:4(6Z,9Z,12Z,15Z)/0:0) + Phosphate; enzyme: Phosphatidate phosphatase LPIN1 (Lpin1)
6. DG(18:1(11Z)/18:4(6Z,9Z,12Z,15Z)/0:0) + Adrenoyl-CoA => Coenzyme A + TG(18:1(11Z)/18:4(6Z,9Z,12Z,15Z)/22:4(7Z,10Z,13Z,16Z)); enzyme: Diacylglycerol O-acyltransferase 1 (Dgat1)

Linked pathways:
Glycolysis via Dihydroxyacetone phosphate

References:
PMID 8944226, PMID 3027100, PMID 3755721, PMID 3015943, PMID 11792863, PMID 11138012, PMID 16141072